Pathway: Folate transport and metabolism - Yersinia pestis Pestoides F (biovar Antiqua)
KEGG pathway ypp04981
Organism: Yersinia pestis Pestoides F (biovar Antiqua) (Prokaryotes > Bacteria > Enterobacteria > Yersinia)
Genes are placed on KEGG's reference pathway by orthology. The organism may not use every step.
Class: Organismal Systems > Digestive system

## Genes
* YPDSF_0601: 5-formyltetrahydrofolate cyclo-ligase-family protein [K01934; EC 6.3.3.2]
* YPDSF_3147: dihydrofolate reductase [K00287; EC 1.5.1.3]
* YPDSF_2251: serine hydroxymethyltransferase [K00600; EC 2.1.2.1]
* YPDSF_1702: thymidylate synthase [K00560; EC 2.1.1.45]
* YPDSF_0177: methionine synthase (B12-dependent) [K00548; EC 2.1.1.13]
